AUG15_reduced_model_CF_ZeLa_P2_Bio146 (LewisLabUCSD/iCHO3K): FRUCTOSE AND MANNOSE METABOLISM
Organism: an organism or community that the file does not name
19 reactions and 25 genes.

reaction | equation | compartment | EC | gene rule | PMID
FK: Fucokinase | atp c10h12n5o13p3 + l-fucose -> H+ + adp c10h12n5o10p2 + l-fucose 1-phosphate | cytosol | 2.7.1.52 | Fcsk | -
F1PGT: fucose-1-phosphate guanylyltransferase | H+ + gtp c10h12n5o14p3 + l-fucose 1-phosphate <-> diphosphate + gdp-l-fucose | cytosol | 2.7.7.30 | Fpgt | -
HEX4: hexokinase (D-mannose:ATP) | atp c10h12n5o13p3 + d-mannose -> H+ + adp c10h12n5o10p2 + d-mannose 6-phosphate | cytosol | 2.7.1.1, 2.7.1.7 | Gck or Hk1 or Hk2 or Hk3 or Hkdc1 | -
MAN6PI: mannose-6-phosphate isomerase | d-mannose 6-phosphate <-> d-fructose 6-phosphate | cytosol | 5.3.1.8 | Mpi | -
r0191: phosphofructokinase (UTP-dependent) | Uridine 5'-triphosphate + d-fructose 6-phosphate -> H+ + d-fructose 1,6-bisphosphate + udp c9h11n2o12p2 | cytosol | - | Pfkp or Pfkl or Pfkm or (Pfkp and Pfkl) or (Pfkp and Pfkm) or (Pfkm and Pfkl) | -
PFK26: 6-phosphofructo-2-kinase | atp c10h12n5o13p3 + d-fructose 6-phosphate -> H+ + adp c10h12n5o10p2 + d fructose 2 6 bisphosphate c6h10o12p2 | cytosol | 2.7.1.105 | Pfkfb1 or Pfkfb3 or Pfkfb4 or Pfkfb2 | -
FBP26: Fructose-2,6-bisphosphate 2-phosphatase | h2o + d fructose 2 6 bisphosphate c6h10o12p2 -> phosphate + d-fructose 6-phosphate | cytosol | 3.1.3.46 | Pfkfb1 or Pfkfb3 or Pfkfb4 or Pfkfb2 or Tigar | -
PMANM: phosphomannomutase | d-mannose 1-phosphate <-> d-mannose 6-phosphate | cytosol | 5.4.2.8 | Pmm2 or Pmm1 | -
MAN1PT2: mannose-1-phosphate guanylyltransferase (GDP) | H+ + gdp c10h12n5o11p2 + d-mannose 1-phosphate -> phosphate + gdp-d-mannose | cytosol | 2.7.7.22 | Gmppa or Gmppb | -
GMAND: GDP-D-mannose dehydratase | gdp-d-mannose -> h2o + gdp-4-dehydro-6-deoxy-d-mannose | cytosol | 4.2.1.47 | Gmds | -
r0208: GTP:alpha-D-mannose-1-phosphate guanylyltransferase Fructose and mannose metabolism EC:2.7.7.13 | H+ + gtp c10h12n5o14p3 + d-mannose 1-phosphate -> diphosphate + gdp-d-mannose | cytosol | - | Gmppa or Gmppb | -
r0360: Glycolysis / Glyconeogenesis EC:2.7.1.1 | itp c10h11n4o14p3 + d-mannose -> H+ + idp c10h11n4o11p2 + d-mannose 6-phosphate | cytosol | 2.7.1.1 | Hk1 or Hk2 or Hk3 | -
r0361: Glycolysis / Glyconeogenesis EC:2.7.1.1 | datp c10h12n5o12p3 + d-mannose -> H+ + dadp c10h12n5o9p2 + d-mannose 6-phosphate | cytosol | 2.7.1.1 | Hk1 or Hk2 or Hk3 | -
SBTR: D-sorbitol reductase | H+ + NADPH + d-glucose -> NADP+ + Sorbitol | cytosol | 1.1.1.19, 1.1.1.2, 1.1.1.21 | Akr1a1 or Akr1b1 | -
SBTD_D2: D-sorbitol dehydrogenase (D-fructose producing) | NAD+ + Sorbitol -> H+ + NADH + d-fructose | cytosol | 1.1.1.14, 1.1.1.15 | Sord | -
HEX7: hexokinase (D-fructose:ATP) | atp c10h12n5o13p3 + d-fructose -> H+ + adp c10h12n5o10p2 + d-fructose 6-phosphate | cytosol | 2.7.1.1, 2.7.1.4 | Gck or Hk1 or Hk2 or Hk3 or Hkdc1 | -
r0357: Glycolysis / Glyconeogenesis EC:2.7.1.1 | itp c10h11n4o14p3 + d-fructose -> H+ + d-fructose 6-phosphate + idp c10h11n4o11p2 | cytosol | - | Hk1 or Hk2 or Hk3 | -
r0358: Glycolysis / Glyconeogenesis EC:2.7.1.1 | datp c10h12n5o12p3 + d-fructose -> H+ + d-fructose 6-phosphate + dadp c10h12n5o9p2 | cytosol | - | Hk1 or Hk2 or Hk3 | -
TRIOK: triokinase | atp c10h12n5o13p3 + d-glyceraldehyde -> H+ + adp c10h12n5o10p2 + glyceraldehyde 3-phosphate | cytosol | 2.7.1.28 | Tkfc | -

Genes: Pfkp, Pfkl, Pfkm, Fpgt, Pfkfb1, Pfkfb3, Pfkfb4, Pfkfb2, Tigar, Fcsk, Gmds, Gck, Hk1, Hk2, Hk3, Hkdc1, Gmppa, Gmppb, Mpi, Pmm2, Pmm1, Sord, Akr1a1, Akr1b1, Tkfc